One subsystem of AGORA2 Staphylococcus aureus subsp aureus 21333, a genome-scale metabolic model of Staphylococcus aureus subsp aureus 21333, version 2.01: 17 reactions and 15 genes.

reaction | equation | compartment | EC | gene rule | PMID
ATP phosphoribosyltransferase | ATP + 5-Phospho-alpha-D-ribose 1-diphosphate -> Diphosphate + 1-(5-Phosphoribosyl)-ATP | cytosol | 2.4.2.17 | 904767.3.1801_2.peg | -
phosphoribosyl-ATP pyrophosphatase | H2O + 1-(5-Phosphoribosyl)-ATP -> H+ + Diphosphate + 1-(5-Phosphoribosyl)-AMP | cytosol | 3.6.1.31 | 904767.3.1793_5_4.peg | -
phosphoribosyl-AMP cyclohydrolase | H2O + 1-(5-Phosphoribosyl)-AMP -> 1-(5-Phosphoribosyl)-5-[(5-phosphoribosylamino)methylideneamino]imidazole-4-carboxamide | cytosol | 3.5.4.19 | 904767.3.1793_5_4.peg | -
1-(5-phosphoribosyl)-5-[(5-phosphoribosylamino)methylideneamino)imidazole-4-carboxamide isomerase | 1-(5-Phosphoribosyl)-5-[(5-phosphoribosylamino)methylideneamino]imidazole-4-carboxamide <-> 5-[(5-phospho-1-deoxyribulos-1-ylamino)methylideneamino]-1-(5-phosphoribosyl)imidazole-4-carboxamide | cytosol | 5.3.1.16 | 904767.3.1795_6.peg | -
Imidazole-glycerol-3-phosphate synthase | L-glutamine + 5-[(5-phospho-1-deoxyribulos-1-ylamino)methylideneamino]-1-(5-phosphoribosyl)imidazole-4-carboxamide -> 5-Amino-1-(5-Phospho-D-ribosyl)imidazole-4-carboxamide + D-erythro-1-(Imidazol-4-yl)glycerol 3-phosphate + L-glutamate + H+ | cytosol | 2.4.2.- | 904767.3.1796_7.peg | -
imidazoleglycerol-phosphate dehydratase | D-erythro-1-(Imidazol-4-yl)glycerol 3-phosphate -> H2O + 3-(Imidazol-4-yl)-2-oxopropyl phosphate | cytosol | 4.2.1.19 | 904767.3.1797_8.peg | -
Histidinol-phosphate aminotransferase (EC 2.6.1.9) | 2-Oxoglutarate + L-Histidinol phosphate <-> L-glutamate + 3-(Imidazol-4-yl)-2-oxopropyl phosphate | cytosol | 2.6.1.9 | 904767.3.1798_9.peg | -
histidinol-phosphatase | H2O + L-Histidinol phosphate -> L-Histidinol + phosphate | cytosol | 3.1.3.15 | - | -
histidinol dehydrogenase | H2O + L-Histidinol + 2 NAD+ -> 3 H+ + L-histidine + 2 NADH | cytosol | 1.1.1.23 | 904767.3.1799_15.peg | -
Histidase | L-histidine -> Ammonium + Urocanate | cytosol | 4.3.1.3 | SA21333_RS13315 | -
Urocanase | H2O + Urocanate -> 4-Imidazolone-5-propanoate | cytosol | 4.2.1.49 | SA21333_RS08885 | -
Imidazolonepropionase | 4-Imidazolone-5-propanoate + H2O -> N-Formimidoyl-L-glutamate + H+ | cytosol | 3.5.2.7 | SA21333_RS08880 | -
formimidoylglutamase | N-Formimidoyl-L-glutamate + H2O + H+ -> Formamide + L-glutamate | cytosol | 3.5.3.8 | SA21333_RS08895 | -
L-histidinol:NAD+ oxidoreductase | L-Histidinol + NAD+ <-> H+ + L-Histidinal + NADH | cytosol | - | SA21333_RS13105 | -
L-histidinal:NAD+ oxidoreductase | H2O + L-Histidinal + NAD+ -> 2 H+ + L-histidine + NADH | cytosol | - | SA21333_RS13105 | -
Imidazole Acetaldeyde Dehydrogenase | H2O + imidazole-4-acetaldehyde + NAD+ -> 2 H+ + imidazol-4-ylacetate + NADH | cytosol | 1.2.1.3 | SA21333_RS07430 or SA21333_RS07095 | -
iad[c] amidohydrolase | H2O + Indole-3-acetamide -> indole-3-acetate + Ammonium | cytosol | 3.5.1.4 | SA21333_RS09965 | -

Subsystem: Histidine metabolism